GCA_002222615.2 (dienerlab/2026_strain_course): sucrose biosynthesis III
Organism: an organism or community that the file does not name
4 reactions and 3 genes.

- D-glucose-6-phosphate <=> D-fructose-6-phosphate in the cytosol. D-glucose-6-phosphate aldose-ketose-isomerase (EC 5.3.1.9), encoded by CP022412_2_1379 or CP022412_2_3619 or CP022412_2_736.
- beta-D-Glucose 6-phosphate <=> D-fructose-6-phosphate in the cytosol. beta-D-Glucose 6-phosphate ketol-isomerase (EC 5.3.1.9), encoded by CP022412_2_1379 or CP022412_2_3619 or CP022412_2_736.
- D-glucose-6-phosphate <=> beta-D-Glucose 6-phosphate in the cytosol. alpha-D-Glucose 6-phosphate ketol-isomerase (EC 5.3.1.9), encoded by CP022412_2_1379 or CP022412_2_3619 or CP022412_2_736.
- 6-O-phosphonato-alpha-D-glucopyranose <=> 6-O-phosphonato-beta-D-fructofuranose in the cytosol. alpha-D-Glucose 6-phosphate ketol-isomerase (EC 5.3.1.9), encoded by CP022412_2_1379 or CP022412_2_3619 or CP022412_2_736.

Genes: CP022412_2_1379, CP022412_2_3619, CP022412_2_736